Terpenoid backbone biosynthesis in Finegoldia magna ATCC 29328
Subsystem of AGORA2 Finegoldia magna ATCC 29328, a genome-scale metabolic model of Finegoldia magna ATCC 29328, version 2.01. It holds 7 reactions and 4 genes.

reaction | equation | compartment | EC | gene rule | PMID
1-deoxy-D-xylulose 5-phosphate synthase | Glyceraldehyde 3-phosphate + H+ + Pyruvate → CO2 + 1-deoxy-D-xylulose 5-phosphate | cytosol | 4.1.3.37 | - | -
1-deoxy-D-xylulose reductoisomerase | 1-deoxy-D-xylulose 5-phosphate + H+ + NADPH → 2-C-methyl-D-erythritol 4-phosphate + NADP+ | cytosol | 1.1.1.267 | - | -
2-C-methyl-D-erythritol 4-phosphate cytidylyltransferase | 2-C-methyl-D-erythritol 4-phosphate + CTP + H+ → 4-(cytidine 5-diphospho)-2-C-methyl-D-erythritol + Diphosphate | cytosol | 2.7.7.60 | g.927.peg.5 | -
4-(cytidine 5-diphospho)-2-C-methyl-D-erythritol kinase | 4-(cytidine 5-diphospho)-2-C-methyl-D-erythritol + ATP → 2-phospho-4-(cytidine 5-diphospho)-2-C-methyl-D-erythritol + ADP + H+ | cytosol | 2.7.1.148 | g.927.peg.1517 | -
2-C-methyl-D-erythritol 2,4-cyclodiphosphate synthase | 2-phospho-4-(cytidine 5-diphospho)-2-C-methyl-D-erythritol → 2-C-methyl-D-erythritol 2,4-cyclodiphosphate + CMP | cytosol | 4.6.1.12 | g.927.peg.681 | -
2C-methyl-D-erythritol 2,4 cyclodiphosphate dehydratase | 2-C-methyl-D-erythritol 2,4-cyclodiphosphate + NADH → 1-hydroxy-2-methyl-2-(E)-butenyl 4-diphosphate + H2O + NAD+ | cytosol | 1.17.7.1 | g.927.peg.1284 | -
1-hydroxy-2-methyl-2-(E)-butenyl 4-diphosphate reductase (dmpp) | 1-hydroxy-2-methyl-2-(E)-butenyl 4-diphosphate + H+ + NADH → Dimethylallyl diphosphate + H2O + NAD+ | cytosol | 1.17.1.2 | - | -

Genes: g.927.peg.1517, g.927.peg.1284, g.927.peg.681, g.927.peg.5